# Cardiolipin Biosynthesis CL(20:2(11Z,14Z)/18:2(9Z,12Z)/20:2(11Z,14Z)/20:2(11Z,14Z)) (SMP0703501)

Organism: Rattus norvegicus
Category: Metabolite Pathway / Metabolic
Propagated by homology from SMP0242

## Summary
Cardiolipin (CL) is an important component of the inner mitochondrial membrane where it constitutes about 20% of the total lipid composition. It is essential for the optimal function of numerous enzymes that are involved in mitochondrial energy metabolism (Wikipedia). Cardiolipin biosynthesis occurs mainly in the mitochondria, but there also exists an alternative synthesis route for CDP-diacylglycerol that takes place in the endoplasmic reticulum. This second route may supplement this pathway. All membrane-localized enzymes are coloured dark green in the image. First, dihydroxyacetone phosphate (or glycerone phosphate) from glycolysis is used by the cytosolic enzyme glycerol-3-phosphate dehydrogenase [NAD(+)] to synthesize sn-glycerol 3-phosphate. Second, the mitochondrial outer membrane enzyme glycerol-3-phosphate acyltransferase esterifies an acyl-group to the sn-1 position of sn-glycerol 3-phosphate to form 1-acyl-sn-glycerol 3-phosphate (lysophosphatidic acid or LPA). Third, the enzyme 1-acyl-sn-glycerol-3-phosphate acyltransferase converts LPA into phosphatidic acid (PA or 1,2-diacyl-sn-glycerol 3-phosphate) by esterifying an acyl-group to the sn-2 position of the glycerol backbone. PA is then transferred to the inner mitochondrial membrane to continue cardiolipin synthesis. Fourth, magnesium-dependent phosphatidate cytidylyltransferase catalyzes the conversion of PA into CDP-diacylglycerol. Fifth, CDP-diacylglycerol--glycerol-3-phosphate 3-phosphatidyltransferase synthesizes phosphatidylglycerophosphate (PGP). Sixth, phosphatidylglycerophosphatase and protein-tyrosine phosphatase dephosphorylates PGP to form phosphatidylglycerol (PG). Last, cardiolipin synthase catalyzes the synthesis of cardiolipin by transferring a phosphatidyl group from a second CDP-diacylglycerol to PG. It requires a divalent metal cation cofactor.

## References
PMID 15057822, PMID 22673903, PMID 15489334, PMID 15632090